Pathway: Biosynthesis of cofactors - Erythrobacter sp. BLCC-B19
KEGG pathway erq01240
Organism: Erythrobacter sp. BLCC-B19 (Prokaryotes > Bacteria > Alphaproteobacteria > Erythrobacter)
Projected from a reference pathway through KEGG orthologs, so not all of it need apply to this organism.
Only part of this genome's gene assignments is listed here.
Class: Pathway map

## NAD biosynthesis, aspartate => quinolinate => NAD (module M00115, complete in this genome)
1. L-Aspartate => Iminoaspartate. L-Aspartate + Oxygen <=> Iminoaspartate + Hydrogen peroxide (R00481, EC 1.4.3.16). Catalysed by L-aspartate oxidase: nadB (PS060_07030).
2. Iminoaspartate => Quinolinate. Quinolinate + 2 H2O + Orthophosphate <=> Iminoaspartate + Glycerone phosphate (R04292, EC 2.5.1.72). Catalysed by quinolinate synthase: nadA (PS060_02390).
3. Quinolinate => Nicotinate D-ribonucleotide. Nicotinate D-ribonucleotide + Diphosphate + CO2 <=> Quinolinate + 5-Phospho-alpha-D-ribose 1-diphosphate (R03348, EC 2.4.2.19). Catalysed by nicotinate-nucleotide pyrophosphorylase (carboxylating): nadC (PS060_06395).
4. Nicotinate D-ribonucleotide => Deamino-NAD+. ATP + Nicotinate D-ribonucleotide <=> Diphosphate + Deamino-NAD+ (R03005, EC 2.7.7.18). Catalysed by nicotinate-nucleotide adenylyltransferase: PS060_05885.
5. Deamino-NAD+ => NAD+. ATP + Deamino-NAD+ + L-Glutamine + H2O <=> AMP + Diphosphate + NAD+ + L-Glutamate (R00257, EC 6.3.5.1). Catalysed by NAD+ synthase (glutamine-hydrolysing): PS060_11865.

## Lipoic acid biosynthesis, plants and bacteria, octanoyl-ACP => dihydrolipoyl-E2/H (module M00881, complete in this genome)
1. Octanoyl-[acp] => [Lipoyl-carrier protein E2]-N6-octanoyl-L-lysine. Octanoyl-[acp] + Lipoyl-carrier protein E2 <=> [Lipoyl-carrier protein E2]-N6-octanoyl-L-lysine + Acyl-carrier protein (R12427, EC 2.3.1.181). Catalysed by lipoyl(octanoyl) transferase: lipB (PS060_02415).
2. [Lipoyl-carrier protein E2]-N6-octanoyl-L-lysine => Enzyme N6-(dihydrolipoyl)lysine. [Lipoyl-carrier protein E2]-N6-octanoyl-L-lysine + [Fe-S] cluster scaffold protein carrying a [4Fe-4S]2+ cluster + 2 S-Adenosyl-L-methionine + 2 Reduced [2Fe-2S] ferredoxin + 8 H+ <=> Enzyme N6-(dihydrolipoyl)lysine + [Fe-S] cluster scaffold protein + 2 Hydrogen sulfide + 4 Fe2+ + 2 L-Methionine + 2 5'-Deoxyadenosine + 2 Oxidized [2Fe-2S] ferredoxin (R12423, EC 2.8.1.8). Catalysed by lipoyl synthase: lipA (PS060_14190).
3. From the substrate of step 1: Octanoyl-[acp] => [Glycine cleavage system H]-N6-octanoyl-L-lysine. Octanoyl-[acp] + Glycine cleavage system H <=> [Glycine cleavage system H]-N6-octanoyl-L-lysine + Acyl-carrier protein (R12428, EC 2.3.1.181). Catalysed by lipoyl(octanoyl) transferase: lipB.
4. [Glycine cleavage system H]-N6-octanoyl-L-lysine => Dihydrolipoylprotein. [Glycine cleavage system H]-N6-octanoyl-L-lysine + [Fe-S] cluster scaffold protein carrying a [4Fe-4S]2+ cluster + 2 S-Adenosyl-L-methionine + 2 Reduced [2Fe-2S] ferredoxin + 8 H+ <=> Dihydrolipoylprotein + [Fe-S] cluster scaffold protein + 2 Hydrogen sulfide + 4 Fe2+ + 2 L-Methionine + 2 5'-Deoxyadenosine + 2 Oxidized [2Fe-2S] ferredoxin (R12424, EC 2.8.1.8). Catalysed by lipoyl synthase: lipA.

## Adenine ribonucleotide biosynthesis, IMP => ADP,ATP (module M00049, complete in this genome)
1. IMP => N6-(1,2-Dicarboxyethyl)-AMP. Reaction R01135.
2. N6-(1,2-Dicarboxyethyl)-AMP => AMP. N6-(1,2-Dicarboxyethyl)-AMP <=> Fumarate + AMP (R01083, EC 4.3.2.2). Catalysed by adenylosuccinate lyase: purB (PS060_12580).
3. AMP => ADP. Reaction R00127 or R00333.
4. ADP => ATP. ATP + NDP <=> ADP + Nucleoside triphosphate (R00331, EC 2.7.4.6). Catalysed by nucleoside-diphosphate kinase: ndk (PS060_16730).

## Pimeloyl-ACP biosynthesis, BioC-BioH pathway, malonyl-ACP => pimeloyl-ACP (module M00572, partly present)
1. Malonyl-[acyl-carrier protein] => Malonyl-[acp] methyl ester. Reaction R09543.
2. Malonyl-[acp] methyl ester => 3-Ketoglutaryl-[acp] methyl ester. Malonyl-[acp] methyl ester + Malonyl-[acyl-carrier protein] <=> 3-Ketoglutaryl-[acp] methyl ester + CO2 + Acyl-carrier protein (R10115, EC 2.3.1.179). Catalysed by 3-oxoacyl-[acyl-carrier-protein] synthase II: fabF (PS060_15890).
3. 3-Ketoglutaryl-[acp] methyl ester => 3-Hydroxyglutaryl-[acp] methyl ester. 3-Ketoglutaryl-[acp] methyl ester + NADPH + H+ <=> 3-Hydroxyglutaryl-[acp] methyl ester + NADP+ (R10116, EC 1.1.1.100). Catalysed by 3-oxoacyl-[acyl-carrier protein] reductase: PS060_12800, fabG (PS060_12865).
4. 3-Hydroxyglutaryl-[acp] methyl ester => Enoylglutaryl-[acp] methyl ester. 3-Hydroxyglutaryl-[acp] methyl ester <=> Enoylglutaryl-[acp] methyl ester + H2O (R10117, EC 4.2.1.59). Catalysed by 3-hydroxyacyl-[acyl-carrier-protein] dehydratase: fabZ (PS060_16050).
5. Enoylglutaryl-[acp] methyl ester => Glutaryl-[acp] methyl ester. Enoylglutaryl-[acp] methyl ester + NADPH + H+ <=> Glutaryl-[acp] methyl ester + NADP+ (R10118, EC 1.3.1.10). Catalysed by enoyl-[acyl-carrier protein] reductase I: fabI (PS060_05935).
6. Glutaryl-[acp] methyl ester => 3-Ketopimeloyl-[acp] methyl ester. Glutaryl-[acp] methyl ester + Malonyl-[acyl-carrier protein] <=> 3-Ketopimeloyl-[acp] methyl ester + CO2 + Acyl-carrier protein (R10119, EC 2.3.1.179). Catalysed by 3-oxoacyl-[acyl-carrier-protein] synthase II: fabF.
7. 3-Ketopimeloyl-[acp] methyl ester => 3-Hydroxypimeloyl-[acp] methyl ester. 3-Ketopimeloyl-[acp] methyl ester + NADPH + H+ <=> 3-Hydroxypimeloyl-[acp] methyl ester + NADP+ (R10120, EC 1.1.1.100). Catalysed by 3-oxoacyl-[acyl-carrier protein] reductase: PS060_12800, fabG.
8. 3-Hydroxypimeloyl-[acp] methyl ester => Enoylpimeloyl-[acp] methyl ester. 3-Hydroxypimeloyl-[acp] methyl ester <=> Enoylpimeloyl-[acp] methyl ester + H2O (R10121, EC 4.2.1.59). Catalysed by 3-hydroxyacyl-[acyl-carrier-protein] dehydratase: fabZ.
9. Enoylpimeloyl-[acp] methyl ester => Pimeloyl-[acyl-carrier protein] methyl ester. Enoylpimeloyl-[acp] methyl ester + NADPH + H+ <=> Pimeloyl-[acyl-carrier protein] methyl ester + NADP+ (R10122, EC 1.3.1.10). Catalysed by enoyl-[acyl-carrier protein] reductase I: fabI.
10. Pimeloyl-[acyl-carrier protein] methyl ester => Pimeloyl-[acyl-carrier protein]. Reaction R09725.

## Heme biosynthesis, plants and bacteria, glutamate => heme (module M00121, partly present)
1. L-Glutamate => L-Glutamyl-tRNA(Glu). tRNA(Glu) + L-Glutamate + ATP <=> L-Glutamyl-tRNA(Glu) + Diphosphate + AMP (R05578, EC 6.1.1.17). Catalysed by glutamyl-tRNA synthetase: gltX (PS060_04220), gltX (PS060_14355).
2. L-Glutamyl-tRNA(Glu) => (S)-4-Amino-5-oxopentanoate. Reaction R04109.
3. (S)-4-Amino-5-oxopentanoate => 5-Aminolevulinate. Reaction R02272.
4. 5-Aminolevulinate => Porphobilinogen. 2 5-Aminolevulinate <=> Porphobilinogen + 2 H2O (R00036, EC 4.2.1.24). Catalysed by porphobilinogen synthase: hemB (PS060_05775).
5. Porphobilinogen => Hydroxymethylbilane. 4 Porphobilinogen + H2O <=> Hydroxymethylbilane + 4 Ammonia (R00084, EC 2.5.1.61). Catalysed by hydroxymethylbilane synthase: hemC (PS060_00015).
6. Hydroxymethylbilane => Uroporphyrinogen III. Reaction R03165.
7. Uroporphyrinogen III => Coproporphyrinogen III. Uroporphyrinogen III <=> Coproporphyrinogen III + 4 CO2 (R03197, EC 4.1.1.37). Catalysed by uroporphyrinogen decarboxylase: hemE (PS060_05645).
8. Coproporphyrinogen III => Protoporphyrinogen IX. Coproporphyrinogen III + Oxygen <=> Protoporphyrinogen IX + 2 CO2 + 2 H2O (R03220, EC 1.3.3.3). Catalysed by coproporphyrinogen III oxidase: hemF (PS060_09275).
9. Protoporphyrinogen IX => Protoporphyrin. Reaction R03222 or R09489 or R12605.
10. Protoporphyrin => Heme. Protoporphyrin + Fe2+ <=> Heme + 2 H+ (R00310, EC 4.98.1.1). Catalysed by protoporphyrin/coproporphyrin ferrochelatase: hemH (PS060_07480).

## NAD biosynthesis, tryptophan => quinolinate => NAD (module M00912, partly present)
1. L-Tryptophan => L-Formylkynurenine. L-Tryptophan + Oxygen <=> L-Formylkynurenine (R00678, EC 1.13.11.11). Catalysed by tryptophan 2,3-dioxygenase: PS060_04765.
2. L-Formylkynurenine => L-Kynurenine. Reaction R01959.
3. L-Kynurenine => 3-Hydroxy-L-kynurenine. Reaction R01960.
4. 3-Hydroxy-L-kynurenine => 3-Hydroxyanthranilate. 3-Hydroxy-L-kynurenine + H2O <=> 3-Hydroxyanthranilate + L-Alanine (R02668, EC 3.7.1.3). Catalysed by kynureninase: kynU (PS060_04760).
5. 3-Hydroxyanthranilate => 2-Amino-3-carboxymuconate semialdehyde. Reaction R02665.
6. 2-Amino-3-carboxymuconate semialdehyde => Quinolinate. Quinolinate + H2O <=> 2-Amino-3-carboxymuconate semialdehyde (R04293). Non-enzymatic.
7. Quinolinate => Nicotinate D-ribonucleotide. Reaction R03348 (nadC), as in step 3 of module M00115.
8. Nicotinate D-ribonucleotide => Deamino-NAD+. Reaction R03005 (PS060_05885), as in step 4 of module M00115.
9. Deamino-NAD+ => NAD+. Reaction R00257 (PS060_11865), as in step 5 of module M00115.

## Pyrimidine ribonucleotide biosynthesis, UMP => UDP/UTP,CDP/CTP (module M00052, partly present)
1. UMP <=> UDP. ATP + UMP <=> ADP + UDP (R00158, EC 2.7.4.22). Catalysed by uridylate kinase: pyrH (PS060_16090).
2. UDP <=> UTP. ATP + UDP <=> ADP + UTP (R00156, EC 2.7.4.6). Catalysed by nucleoside-diphosphate kinase: ndk.
3. UTP => CTP. Reaction R00571 or R00573.
4. CTP <=> CDP. ATP + CDP <=> ADP + CTP (R00570, EC 2.7.4.6). Catalysed by nucleoside-diphosphate kinase: ndk.

## C1-unit interconversion, prokaryotes (module M00140, partly present)
1. Tetrahydrofolate => 5,10-Methylenetetrahydrofolate. 5,10-Methylenetetrahydrofolate + Glycine + H2O <=> Tetrahydrofolate + L-Serine (R00945, EC 2.1.2.1). Catalysed by glycine hydroxymethyltransferase: PS060_13525.
2. 5,10-Methylenetetrahydrofolate <=> 5,10-Methenyltetrahydrofolate. 5,10-Methylenetetrahydrofolate + NADP+ <=> 5,10-Methenyltetrahydrofolate + NADPH (R01220, EC 1.5.1.5). Catalysed by methylenetetrahydrofolate dehydrogenase (NADP+) / methenyltetrahydrofolate cyclohydrolase: folD (PS060_07175).
3. 5,10-Methenyltetrahydrofolate <=> 10-Formyltetrahydrofolate. 5,10-Methenyltetrahydrofolate + H2O <=> 10-Formyltetrahydrofolate + H+ (R01655, EC 3.5.4.9). Catalysed by methylenetetrahydrofolate dehydrogenase (NADP+) / methenyltetrahydrofolate cyclohydrolase: folD.
4. 10-Formyltetrahydrofolate => Tetrahydrofolate. Reaction R00943.

## Thiamine biosynthesis, archaea, AIR (+ NAD+) => TMP/TPP (module M00896, partly present)
1. Glycine + NAD+ => ADP-5-ethyl-4-methylthiazole-2-carboxylate. Reaction R12026.
2. ADP-5-ethyl-4-methylthiazole-2-carboxylate => 2-(2-Carboxy-4-methylthiazol-5-yl)ethyl phosphate. Reaction R10711.
3. New starting compound: Aminoimidazole ribotide => 4-Amino-2-methyl-5-(phosphooxymethyl)pyrimidine. Aminoimidazole ribotide + S-Adenosyl-L-methionine <=> 4-Amino-2-methyl-5-(phosphooxymethyl)pyrimidine + 5'-Deoxyadenosine + L-Methionine + Formate + CO (R03472, EC 4.1.99.17). Catalysed by phosphomethylpyrimidine synthase: thiC (PS060_08990).
4. 4-Amino-2-methyl-5-(phosphooxymethyl)pyrimidine => 4-Amino-5-hydroxymethyl-2-methylpyrimidine diphosphate. ATP + 4-Amino-2-methyl-5-(phosphooxymethyl)pyrimidine <=> ADP + 4-Amino-5-hydroxymethyl-2-methylpyrimidine diphosphate (R04509, EC 2.7.4.7). Catalysed by hydroxymethylpyrimidine/phosphomethylpyrimidine kinase: thiD (PS060_08090).
5. 4-Amino-5-hydroxymethyl-2-methylpyrimidine diphosphate + 2-(2-Carboxy-4-methylthiazol-5-yl)ethyl phosphate => Thiamin monophosphate. Reaction R10712.
6. Thiamin monophosphate => Thiamin diphosphate. ATP + Thiamin monophosphate <=> ADP + Thiamin diphosphate (R00617, EC 2.7.4.16). Catalysed by thiamine-monophosphate kinase: thiL (PS060_11040).

## Further reactions
Uroporphyrinogen III => Precorrin 2. 2 S-Adenosyl-L-methionine + Uroporphyrinogen III <=> 2 S-Adenosyl-L-homocysteine + Precorrin 2 (R03194, EC 2.1.1.107). Catalysed by uroporphyrin-III C-methyltransferase: cobA (PS060_10425).
Hydrogenobyrinate a,c diamide => Cob(II)yrinate a,c diamide. Hydrogenobyrinate a,c diamide + Cobalt ion + ATP + H2O <=> Cob(II)yrinate a,c diamide + Orthophosphate + ADP + H+ (R05227, EC 6.6.1.2). Catalysed by cobaltochelatase CobS: cobS (PS060_11120); cobaltochelatase CobT: cobT (PS060_16545).
GTP => 2,5-Diamino-6-(5-phospho-D-ribosylamino)pyrimidin-4(3H)-one. GTP + 4 H2O <=> Formate + 2,5-Diamino-6-(5-phospho-D-ribosylamino)pyrimidin-4(3H)-one + 2 Orthophosphate (R00425, EC 3.5.4.25). Catalysed by GTP cyclohydrolase II: ribA (PS060_06740); 3,4-dihydroxy 2-butanone 4-phosphate synthase / GTP cyclohydrolase II: ribB (PS060_13625).
2,5-Diamino-6-(5-phospho-D-ribosylamino)pyrimidin-4(3H)-one => 5-Amino-6-(5'-phosphoribosylamino)uracil. 2,5-Diamino-6-(5-phospho-D-ribosylamino)pyrimidin-4(3H)-one + H2O <=> 5-Amino-6-(5'-phosphoribosylamino)uracil + Ammonia (R03459, EC 3.5.4.26). Catalysed by diaminohydroxyphosphoribosylaminopyrimidine deaminase / 5-amino-6-(5-phosphoribosylamino)uracil reductase: ribD (PS060_02615).
5-Amino-6-(5'-phosphoribosylamino)uracil => 5-Amino-6-(5'-phospho-D-ribitylamino)uracil. 5-Amino-6-(5'-phospho-D-ribitylamino)uracil + NADP+ <=> 5-Amino-6-(5'-phosphoribosylamino)uracil + NADPH + H+ (R03458, EC 1.1.1.193). Catalysed by diaminohydroxyphosphoribosylaminopyrimidine deaminase / 5-amino-6-(5-phosphoribosylamino)uracil reductase: ribD.
D-Ribulose 5-phosphate => L-3,4-Dihydroxybutan-2-one 4-phosphate. D-Ribulose 5-phosphate <=> L-3,4-Dihydroxybutan-2-one 4-phosphate + Formate (R07281, EC 4.1.99.12). Catalysed by 3,4-dihydroxy 2-butanone 4-phosphate synthase / GTP cyclohydrolase II: ribB.
5-Amino-6-(1-D-ribitylamino)uracil + L-3,4-Dihydroxybutan-2-one 4-phosphate => 6,7-Dimethyl-8-(D-ribityl)lumazine. 5-Amino-6-(1-D-ribitylamino)uracil + L-3,4-Dihydroxybutan-2-one 4-phosphate <=> 6,7-Dimethyl-8-(D-ribityl)lumazine + 2 H2O + Orthophosphate (R04457, EC 2.5.1.78). Catalysed by 6,7-dimethyl-8-ribityllumazine synthase: ribH (PS060_13620).
1-Deoxy-D-xylulose 5-phosphate + Iminoglycine + Thiocarboxy-[sulfur-carrier protein] => 2-[(2R,5Z)-2-Carboxy-4-methylthiazol-5(2H)-ylidene]ethyl phosphate. 1-Deoxy-D-xylulose 5-phosphate + Iminoglycine + Thiocarboxy-[sulfur-carrier protein] <=> 2-[(2R,5Z)-2-Carboxy-4-methylthiazol-5(2H)-ylidene]ethyl phosphate + Sulfur-carrier protein + 2 H2O (R10247, EC 2.8.1.10). Catalysed by thiazole synthase: thiS (PS060_05485).
4-Hydroxybenzoate + all-trans-Polyprenyl diphosphate => 4-Hydroxy-3-polyprenylbenzoate. all-trans-Polyprenyl diphosphate + 4-Hydroxybenzoate <=> 4-Hydroxy-3-polyprenylbenzoate + Diphosphate (R05000, EC 2.5.1.39). Catalysed by 4-hydroxybenzoate polyprenyltransferase: ubiA (PS060_11370).
2-Polyprenyl-6-hydroxyphenol => 2-Polyprenyl-6-methoxyphenol. 2-Polyprenyl-6-hydroxyphenol + S-Adenosyl-L-methionine <=> 2-Polyprenyl-6-methoxyphenol + S-Adenosyl-L-homocysteine (R08769, EC 2.1.1.222). Catalysed by 2-polyprenyl-6-hydroxyphenyl methylase / 3-demethylubiquinone-9 3-methyltransferase: ubiG (PS060_03565).
3-Demethylubiquinol => Ubiquinol. S-Adenosyl-L-methionine + 3-Demethylubiquinol <=> S-Adenosyl-L-homocysteine + Ubiquinol (R12657, EC 2.1.1.64). Catalysed by 2-polyprenyl-6-hydroxyphenyl methylase / 3-demethylubiquinone-9 3-methyltransferase: ubiG.
Coproporphyrin III => Fe-coproporphyrin III. Fe-coproporphyrin III + 2 H+ <=> Coproporphyrin III + Fe2+ (R11329, EC 4.99.1.9). Catalysed by protoporphyrin/coproporphyrin ferrochelatase: hemH.
D-Fructose 6-phosphate => D-Mannose 6-phosphate. D-Mannose 6-phosphate <=> D-Fructose 6-phosphate (R00772, EC 5.3.1.8). Catalysed by mannose-6-phosphate isomerase: PS060_03240, PS060_07365.
Glycine => 5-Aminolevulinate. Succinyl-CoA + Glycine <=> 5-Aminolevulinate + CoA + CO2 (R00830, EC 2.3.1.37). Catalysed by 5-aminolevulinate synthase: hemA (PS060_01825), hemA (PS060_15315).
6-(Hydroxymethyl)-7,8-dihydropterin => Dihydropteroate. 6-(Hydroxymethyl)-7,8-dihydropterin + 4-Aminobenzoate <=> Dihydropteroate + H2O (R03066, EC 2.5.1.15). Catalysed by dihydropteroate synthase: folP (PS060_10790).
6-Hydroxymethyl-7,8-dihydropterin diphosphate => Dihydropteroate. 6-Hydroxymethyl-7,8-dihydropterin diphosphate + 4-Aminobenzoate <=> Diphosphate + Dihydropteroate (R03067, EC 2.5.1.15). Catalysed by dihydropteroate synthase: folP.
D-Glucose 1-phosphate => UDP-glucose. UTP + D-Glucose 1-phosphate <=> Diphosphate + UDP-glucose (R00289, EC 2.7.7.9). Catalysed by UTP--glucose-1-phosphate uridylyltransferase: PS060_05465.
UDP-glucose => UDP-glucuronate. UDP-glucose + H2O + 2 NAD+ <=> UDP-glucuronate + 2 NADH + 2 H+ (R00286, EC 1.1.1.22). Catalysed by UDPglucose 6-dehydrogenase: PS060_03265.
L-Gulonate => L-Gulono-1,4-lactone. L-Gulono-1,4-lactone + H2O <=> L-Gulonate (R02933, EC 3.1.1.17). Catalysed by gluconolactonase: PS060_08395.
O-Phospho-4-hydroxy-L-threonine => 2-Amino-3-oxo-4-phosphonooxybutyrate. O-Phospho-4-hydroxy-L-threonine + NAD+ <=> 2-Amino-3-oxo-4-phosphonooxybutyrate + NADH + H+ (R05681, EC 1.1.1.262). Catalysed by 4-hydroxythreonine-4-phosphate dehydrogenase: pdxA (PS060_16780).
2-Amino-3-oxo-4-phosphonooxybutyrate => 3-Amino-2-oxopropyl phosphate. 2-Amino-3-oxo-4-phosphonooxybutyrate <=> 3-Amino-2-oxopropyl phosphate + CO2 (R07406, EC 1.1.1.262). Catalysed by 4-hydroxythreonine-4-phosphate dehydrogenase: pdxA.
3-Methyl-2-oxobutanoic acid => 2-Dehydropantoate. 5,10-Methylenetetrahydrofolate + 3-Methyl-2-oxobutanoic acid + H2O <=> Tetrahydrofolate + 2-Dehydropantoate (R01226, EC 2.1.2.11). Catalysed by 3-methyl-2-oxobutanoate hydroxymethyltransferase: panB (PS060_14700).
Pantetheine 4'-phosphate => Dephospho-CoA. ATP + Pantetheine 4'-phosphate <=> Diphosphate + Dephospho-CoA (R03035, EC 2.7.7.3). Catalysed by pantetheine-phosphate adenylyltransferase: coaD (PS060_13460).
L-Glutamine => Carbamoyl phosphate. 2 ATP + L-Glutamine + HCO3- + H2O <=> 2 ADP + Orthophosphate + L-Glutamate + Carbamoyl phosphate (R00575, EC 6.3.5.5). Catalysed by carbamoyl-phosphate synthase large subunit: carB (PS060_13560); carbamoyl-phosphate synthase small subunit: carA (PS060_13550).
N-Carbamoyl-L-aspartate => (S)-Dihydroorotate. (S)-Dihydroorotate + H2O <=> N-Carbamoyl-L-aspartate (R01993, EC 3.5.2.3). Catalysed by dihydroorotase: PS060_02255.
Orotate + 5-Phospho-alpha-D-ribose 1-diphosphate => Orotidine 5'-phosphate. Orotidine 5'-phosphate + Diphosphate <=> Orotate + 5-Phospho-alpha-D-ribose 1-diphosphate (R01870, EC 2.4.2.10). Catalysed by orotate phosphoribosyltransferase: pyrE (PS060_11180).
Orotidine 5'-phosphate => UMP. Orotidine 5'-phosphate <=> UMP + CO2 (R00965, EC 4.1.1.23). Catalysed by orotidine-5'-phosphate decarboxylase: pyrF (PS060_12570).
Dethiobiotin => Biotin. Dethiobiotin + Sulfur donor + 2 S-Adenosyl-L-methionine + 2 e- + 2 H+ <=> Biotin + 2 L-Methionine + 2 5'-Deoxyadenosine (R01078, EC 2.8.1.6). Catalysed by biotin synthase: bioB (PS060_15190).
(R)-Pantoate + beta-Alanine => Pantothenate. ATP + (R)-Pantoate + beta-Alanine <=> AMP + Diphosphate + Pantothenate (R02473, EC 6.3.2.1). Catalysed by pantoate--beta-alanine ligase: panC (PS060_04450).
Dephospho-CoA => CoA. ATP + Dephospho-CoA <=> ADP + CoA (R00130, EC 2.7.1.24). Catalysed by dephospho-CoA kinase: coaE (PS060_05625).
GTP => (8S)-3',8-Cyclo-7,8-dihydroguanosine 5'-triphosphate. GTP + S-Adenosyl-L-methionine + Reduced acceptor <=> (8S)-3',8-Cyclo-7,8-dihydroguanosine 5'-triphosphate + 5'-Deoxyadenosine + L-Methionine + Acceptor (R09394, EC 4.1.99.22). Catalysed by GTP 3',8-cyclase: moaA (PS060_11245).
(8S)-3',8-Cyclo-7,8-dihydroguanosine 5'-triphosphate => Precursor Z. (8S)-3',8-Cyclo-7,8-dihydroguanosine 5'-triphosphate + H2O <=> Precursor Z + Diphosphate (R11372, EC 4.6.1.17). Catalysed by cyclic pyranopterin monophosphate synthase: moaC (PS060_14335).
Molybdopterin => Adenylated molybdopterin. ATP + Molybdopterin <=> Diphosphate + Adenylated molybdopterin (R09726, EC 2.7.7.75). Catalysed by molybdopterin adenylyltransferase: moaB (PS060_13200).
gamma-L-Glutamyl-L-cysteine => Glutathione. ATP + gamma-L-Glutamyl-L-cysteine + Glycine <=> ADP + Orthophosphate + Glutathione (R00497, EC 6.3.2.3). Catalysed by glutathione synthase: gshB (PS060_13925).
Chorismate => 4-Amino-4-deoxychorismate. Chorismate + L-Glutamine <=> 4-Amino-4-deoxychorismate + L-Glutamate (R01716, EC 2.6.1.85). Catalysed by para-aminobenzoate synthetase / 4-amino-4-deoxychorismate lyase: pabB (PS060_06775).
4-Amino-4-deoxychorismate => 4-Aminobenzoate. 4-Amino-4-deoxychorismate <=> 4-Aminobenzoate + Pyruvate (R05553, EC 4.1.3.38). Catalysed by para-aminobenzoate synthetase / 4-amino-4-deoxychorismate lyase: pabB.
Phylloquinone => Phylloquinol. Phylloquinone + NADH + H+ <=> Phylloquinol + NAD+ (R03816, EC 1.6.5.2). Catalysed by NAD(P)H dehydrogenase (quinone): wrbA (PS060_03815).
Heme O => Heme A. Heme O + H2O + 2 Acceptor <=> Heme A + 2 Reduced acceptor (R07412, EC 1.17.99.9). Catalysed by heme a synthase: PS060_05495.
GTP => 7,8-Dihydroneopterin 3'-triphosphate. GTP + H2O <=> 7,8-Dihydroneopterin 3'-triphosphate + Formate (R00424, EC 3.5.4.16). Catalysed by GTP cyclohydrolase IA: folE (PS060_15095).
Menaquinone => Menaquinol. Menaquinone + H+ + NADH <=> Menaquinol + NAD+ (R02964, EC 1.6.5.2). Catalysed by NAD(P)H dehydrogenase (quinone): wrbA.
NAD+ => NADP+. ATP + NAD+ <=> ADP + NADP+ (R00104, EC 2.7.1.23). Catalysed by NAD+ kinase: PS060_14980.
UDP-glucuronate <=> UDP-D-galacturonate (R01385, EC 5.1.3.6). Catalysed by UDP-glucuronate 4-epimerase: PS060_05930.
4-Amino-5-hydroxymethyl-2-methylpyrimidine => 4-Amino-2-methyl-5-(phosphooxymethyl)pyrimidine. ATP + 4-Amino-5-hydroxymethyl-2-methylpyrimidine <=> ADP + 4-Amino-2-methyl-5-(phosphooxymethyl)pyrimidine (R03471, EC 2.7.1.49). Catalysed by hydroxymethylpyrimidine/phosphomethylpyrimidine kinase: thiD.
Enzyme N6-(dihydrolipoyl)lysine <=> Enzyme N6-(lipoyl)lysine. Enzyme N6-(dihydrolipoyl)lysine + NAD+ <=> Enzyme N6-(lipoyl)lysine + NADH + H+ (R07618, EC 1.8.1.4). Catalysed by dihydrolipoyl dehydrogenase: lpdA (PS060_12225), lpdA (PS060_14060), PS060_15870.
L-Methionine => S-Adenosyl-L-methionine. Orthophosphate + Diphosphate + S-Adenosyl-L-methionine <=> ATP + L-Methionine + H2O (R00177, EC 2.5.1.6). Catalysed by S-adenosylmethionine synthetase: metK (PS060_06230).

## Other genes on the map
folK (PS060_07515): 2-amino-4-hydroxy-6-hydroxymethyldihydropteridine diphosphokinase [K00950; EC 2.7.6.3]

## Modules complete in this genome
Adenine ribonucleotide biosynthesis, IMP => ADP,ATP (M00049)
NAD biosynthesis, aspartate => quinolinate => NAD (M00115)
Coenzyme A biosynthesis, pantothenate => CoA (M00120)
Lipoic acid biosynthesis, plants and bacteria, octanoyl-ACP => dihydrolipoyl-E2/H (M00881)
